A KEGG organism pathway
Organism: Vibrio cholerae O1 El Tor N16961 (Prokaryotes > Bacteria > other Gammaproteobacteria > Vibrio)
Genes are placed on KEGG's reference pathway by orthology. The organism may not use every step.

[Reaction sequence 1 (genes listed for only part of it)]
(1) Triacylglycerol => 1,2-Diacyl-sn-glycerol. Triacylglycerol + H2O <=> 1,2-Diacyl-sn-glycerol + Fatty acid (R02250, EC 3.1.1.3). Catalysed by triacylglycerol lipase: VC_A0221.
(2) 1,2-Diacyl-sn-glycerol => 1-Acylglycerol. 1,2-Diacyl-sn-glycerol + H2O <=> 1-Acylglycerol + Fatty acid (R02687, EC 3.1.1.3). Catalysed by triacylglycerol lipase: VC_A0221.
(3) 1-Acylglycerol => Glycerol. Reaction R01351. No gene is listed for this step.

[Further reactions]
sn-Glycerol 3-phosphate => 1-Acyl-sn-glycerol 3-phosphate. sn-Glycerol 3-phosphate + Acyl-CoA <=> 1-Acyl-sn-glycerol 3-phosphate + CoA (R00851, EC 2.3.1.15). Catalysed by glycerol-3-phosphate O-acyltransferase: VC_0093.
1-Acyl-sn-glycerol 3-phosphate => Phosphatidate. Phosphatidate + CoA <=> 1-Acyl-sn-glycerol 3-phosphate + Acyl-CoA (R02241, EC 2.3.1.51). Catalysed by 1-acyl-sn-glycerol-3-phosphate acyltransferase: VC_2513.
Glycerol => sn-Glycerol 3-phosphate. ATP + Glycerol <=> ADP + sn-Glycerol 3-phosphate (R00847, EC 2.7.1.30). Catalysed by glycerol kinase: VC_A0744.
Acyl phosphate + sn-Glycerol 3-phosphate => 1-Acyl-sn-glycerol 3-phosphate. Acyl phosphate + sn-Glycerol 3-phosphate <=> 1-Acyl-sn-glycerol 3-phosphate + Orthophosphate (R12241, EC 2.3.1.275). Catalysed by acyl phosphate:glycerol-3-phosphate acyltransferase: VC_0523.
1,2-Diacyl-sn-glycerol => Phosphatidate. ATP + 1,2-Diacyl-sn-glycerol <=> ADP + Phosphatidate (R02240, EC 2.7.1.107). Catalysed by diacylglycerol kinase (ATP): VC_A0714.
D-Glyceraldehyde <=> D-Glycerate. D-Glyceraldehyde + NAD+ + H2O <=> D-Glycerate + NADH + H+ (R01752, EC 1.2.1.3). Catalysed by aldehyde dehydrogenase (NAD+): VC_0819.
D-Glycerate => 2-Phospho-D-glycerate. D-Glycerate + ATP <=> 2-Phospho-D-glycerate + ADP (R08572, EC 2.7.1.165). Catalysed by glycerate 2-kinase: VC_A0903.
Acyl-[acyl-carrier protein] => Acyl phosphate. Acyl-[acyl-carrier protein] + Orthophosphate <=> Acyl phosphate + Acyl-carrier protein (R12240, EC 2.3.1.274). Catalysed by phosphate acyltransferase: VC_2024.

This pathway is Glycerolipid metabolism - Vibrio cholerae O1 El Tor N16961.
KEGG pathway vch00561
Class: Metabolism > Lipid metabolism
